Cardiolipin Biosynthesis CL(11:0/13:0/a-17:0/20:0) (PW259925)

Organism: Mus musculus
Category: Metabolic
Propagated by homology from PW185425

Description
Cardiolipin (CL) is an important component of the inner mitochondrial membrane where it constitutes about 20% of the total lipid composition. It is essential for the optimal function of numerous enzymes that are involved in mitochondrial energy metabolism (Wikipedia). Cardiolipin biosynthesis occurs mainly in the mitochondria, but there also exists an alternative synthesis route for CDP-diacylglycerol that takes place in the endoplasmic reticulum. This second route may supplement this pathway. All membrane-localized enzymes are coloured dark green in the image. First, dihydroxyacetone phosphate (or glycerone phosphate) from glycolysis is used by the cytosolic enzyme glycerol-3-phosphate dehydrogenase [NAD(+)] to synthesize sn-glycerol 3-phosphate. Second, the mitochondrial outer membrane enzyme glycerol-3-phosphate acyltransferase esterifies an acyl-group to the sn-1 position of sn-glycerol 3-phosphate to form 1-acyl-sn-glycerol 3-phosphate (lysophosphatidic acid or LPA). Third, the enzyme 1-acyl-sn-glycerol-3-phosphate acyltransferase converts LPA into phosphatidic acid (PA or 1,2-diacyl-sn-glycerol 3-phosphate) by esterifying an acyl-group to the sn-2 position of the glycerol backbone. PA is then transferred to the inner mitochondrial membrane to continue cardiolipin synthesis. Fourth, magnesium-dependent phosphatidate cytidylyltransferase catalyzes the conversion of PA into CDP-diacylglycerol. Fifth, CDP-diacylglycerol--glycerol-3-phosphate 3-phosphatidyltransferase synthesizes phosphatidylglycerophosphate (PGP). Sixth, phosphatidylglycerophosphatase and protein-tyrosine phosphatase dephosphorylates PGP to form phosphatidylglycerol (PG). Last, cardiolipin synthase catalyzes the synthesis of cardiolipin by transferring a phosphatidyl group from a second CDP-diacylglycerol to PG. It requires a divalent metal cation cofactor.